Starch and sucrose metabolism in Treponema brennaborense DSM 12168
Subsystem of KBase model GCF_000212415.1, a genome-scale metabolic model of Treponema brennaborense DSM 12168. It holds 14 reactions and 14 genes.
The model file names no subsystems; reactions are grouped by the subsystem or pathway that their identifiers have in BiGG, VMH, KEGG or MetaCyc, so a group may be only a fragment of its pathway.

1. ATP:alpha-D-glucose-1-phosphate adenylyltransferase (rxn00695_c0), EC 2.7.7.27
   ATP + Glucose-1-phosphate <=> PPi + ADPglucose  (cytosol)
   Genes: TREBR_RS09075

2. cellobiose glucohydrolase (rxn00020_c0), EC 3.2.1.21
   H2O + CELB => 2 beta-D-Glucose  (cytosol)
   Genes: TREBR_RS11970

3. Maltodextrin glucosidase (maltotriose) (rxn05746_c0), EC 2.4.1.8, 3.2.1.20
   H2O + Amylotriose <=> D-Glucose + Maltose  (cytosol)
   Genes: TREBR_RS09520

4. Amylomaltase (maltotetraose) (rxn08127_c0), EC 2.4.1.25, 2.4.1.8, 3.2.1.20
   Maltose + Maltotetraose <=> D-Glucose + Maltopentaose  (cytosol)
   Genes: TREBR_RS02880 and TREBR_RS11560

5. alpha,alpha-Trehalose:orthophosphate beta-D-glucosyltransferase (rxn01966_c0), EC 2.4.1.64
   Phosphate + TRHL <=> D-Glucose + beta-D-Glucose 1-phosphate  (cytosol)
   Genes: TREBR_RS13365 and TREBR_RS02140 and TREBR_RS00925

6. Maltose:phosphate 1-beta-D-glucosyltransferase (rxn01132_c0), EC 2.4.1.8
   Phosphate + Maltose <=> D-Glucose + beta-D-Glucose 1-phosphate  (cytosol)
   Genes: TREBR_RS13365 and TREBR_RS02140 and TREBR_RS00925

7. Amylomaltase (maltopentaose) (rxn08128_c0), EC 2.4.1.25, 2.4.1.8, 3.2.1.20
   Maltose + Maltopentaose <=> D-Glucose + Maltohexaose  (cytosol)
   Genes: TREBR_RS02880 and TREBR_RS11560

8. Amylomaltase (maltotriose) (rxn08126_c0), EC 2.4.1.25, 2.4.1.8, 3.2.1.20
   Maltose + Amylotriose <=> D-Glucose + Maltotetraose  (cytosol)
   Genes: TREBR_RS02880 and TREBR_RS11560

9. alpha,alpha-Trehalose glucohydrolase (rxn00007_c0), EC 3.2.1.28
   H2O + TRHL <=> 2 D-Glucose  (cytosol)
   Genes: TREBR_RS01520

10. beta-D-Glucose 1-phosphate 1,6-phosphomutase (rxn01967_c0), EC 5.4.2.6
   beta-D-Glucose 1-phosphate <=> beta-D-Glucose 6-phosphate  (cytosol)
   Genes: TREBR_RS00935 and TREBR_RS00355

11. maltose glucohydrolase (rxn00022_c0), EC 3.2.1.20
   H2O + Maltose => 2 D-Glucose  (cytosol)
   Genes: TREBR_RS09520 or TREBR_RS03490

12. Maltose alpha-D-glucosylmutase (rxn01134_c0), EC 5.4.99.16
   Maltose <=> TRHL  (cytosol)
   Genes: TREBR_RS03515

13. CTP:alpha-D-glucose-1-phosphate cytidylyltransferase (rxn00702_c0), EC 2.7.7.33
   CTP + Glucose-1-phosphate <=> PPi + CDP-glucose  (cytosol)
   Genes: TREBR_RS04110

14. cellobiose glucohydrolase (rxn00222_c0), EC 3.2.1.21, 3.2.1.74
   H2O + CELB => 2 D-Glucose  (cytosol)
   Genes: TREBR_RS11970